Gut microbiome atlas model msp_0154: Synthesis and degradation of ketone bodies
Organism: Fusicatenibacter saccharivorans (metagenomic species pangenome msp_0154)
3 reactions.
The model file names no subsystems; reactions are grouped by the subsystem or pathway that their identifiers have in BiGG, VMH, KEGG or MetaCyc, so a group may be only a fragment of its pathway.

1. (S)-3-Hydroxy-3-methylglutaryl-CoA acetoacetate-lyase (rxn00991), EC 4.1.3.4
   HMG-CoA ⇌ Acetyl-CoA + Acetoacetate  (cytosol)

2. Succinyl-CoA:3-oxo-acid CoA-transferase (rxn00290), EC 2.8.3.5
   Succinyl-CoA + Acetoacetate ⇌ Succinate + Acetoacetyl-CoA  (cytosol)

3. (R)-3-Hydroxybutanoate:NAD+ oxidoreductase (rxn00992), EC 1.1.1.30
   NAD + (R)-3-Hydroxybutanoate ⇌ NADH + H+ + Acetoacetate  (cytosol)